One subsystem of AGORA2 Escherichia coli FVEC1412, a genome-scale metabolic model of Escherichia coli FVEC1412, version 2.01: 3 reactions and 1 gene.

reaction | equation | compartment | EC | gene rule | PMID
3-fluorocyclohexadiene-cis,cis-1,2-diol-1-carboxylate:NAD+oxidoreductase (decarboxylating) | 3-Fluorocyclohexadiene-cis,cis-1,2-diol-1-carboxylate + NAD+ → 3-Fluorocatechol + CO2 + NADH | cytosol | - | WP_000347633.1 | -
4-fluorocyclohexadiene-cis,cis-1,2-diol-1-carboxylate:NAD+oxidoreductase (decarboxylating) | 4-Fluorocyclohexadiene-cis,cis-1,2-diol-1-carboxylate + NAD+ ⇌ 4-Fluorocatechol + CO2 + NADH | cytosol | - | WP_000347633.1 | -
5-Fluorocyclohexadiene-cis,cis-1,2-diol-1-carboxylate:NAD+oxidoreductase (decarboxylating) | 5-Fluorocyclohexadiene-cis,cis-1,2-diol-1-carboxylate + NAD+ ⇌ 4-Fluorocatechol + CO2 + NADH | cytosol | - | WP_000347633.1 | -

Subsystem: Fluorobenzoate degradation